Steroid metabolism in Klebsiella pneumoniae subsp pneumoniae ST258 490
Subsystem of AGORA2 Klebsiella pneumoniae subsp pneumoniae ST258 490, a genome-scale metabolic model of Klebsiella pneumoniae subsp pneumoniae ST258 490, version 2.01. It holds 7 reactions and 11 genes.
Reactions are grouped by the subsystem they have in other AGORA2 strains.

reaction | equation | compartment | EC | gene rule | PMID
Acetyl-CoA:cortisol O-acetyltransferase | Acetyl-CoA + cortisol <-> CoA + Hydrocortisone acetate | cytoplasm | - | WP_002922426.1 | -
5alpha-cholestan-3-one:NADP+ delta7-oxidoreductase | 5alpha-Cholestan-3-one + NADP+ <-> 4-Cholesten-3-one + H+ + NADPH | cytoplasm | - | WP_004151234.1 | -
3alpha,7alpha,24-trihydroxy-5beta-cholestanoyl-CoA oxidoreductase (NAD) | 25(S)-trihydroxycoprostanoyl-CoA + NAD+ <-> 3a,7a-Dihydroxy-5b-24-oxocholestanoyl-CoA + H+ + NADH | cytoplasm | - | B333_RS0103760 or B333_RS0112400 or B333_RS0108050 or WP_071526697.1 | -
cholesterol ester acylhydrolase | H2O + cholesterol ester <-> R total 2 position + cholesterol + H+ | cytoplasm | - | WP_002914112.1 | -
11-Deoxycorticosterone ketol-isomerase | 11-deoxycorticosterone <-> 20-Hydroxy-3-oxopregn-4-en-21-al | cytoplasm | - | WP_002915510.1 or B333_RS0110645 | -
20Alpha-Hydroxycholesterol, Hydrogen-Donor:Oxygen Oxidoreductase (17-Alpha-Hydroxylating) | 20-hydroxycholesterol + H+ + NADPH + O2 -> 17Alpha,20Alpha-Dihydroxycholesterol + H2O + NADP+ | cytoplasm | 1.14.99.9 | WP_000105636.1 | -
Steryl-Sulfatase | 3beta-hydroxyandrost-5-en-17-one 3-sulfate(1-) + H2O -> 3beta-hydroxyandrost-5-en-17-one + H+ + sulfate | cytoplasm | 3.1.6.2 | B333_RS0100820 | -